Fatty acid degradation in Burkholderia cenocepacia (strain MC0-3)
Subsystem of Path2Models BMID000000141051, a genome-scale metabolic model of Burkholderia cenocepacia (strain MC0-3). It holds 36 reactions and 125 genes.
The model assigns no subsystems; reactions are grouped by the KEGG pathway of their KEGG reaction, so a group may be only a fragment of its pathway. Arrows are two-way because the pipeline did not curate directions.

reaction | equation | compartment | EC | gene rule | PMID
MNXR1863_i: (S)-3-Hydroxybutanoyl-CoA hydro-lyase | H2O + crotonoyl-CoA(4-) ⇌ (S)-3-hydroxybutanoyl-CoA(4-) | intracellular | 4.2.1.-, 4.2.1.116, 4.2.1.17, 4.2.1.55 | Bcenmc03_0516 or Bcenmc03_2926 or Bcenmc03_6834 or Bcenmc03_6879 or MetaCyc_GHD9_6901_MONOMER or MetaCyc_GHD9_6921_MONOMER or MetaCyc_GHD9_6922_MONOMER or MetaCyc_GHD9_6926_MONOMER or MetaCyc_GHD9_6933_MONOMER or MetaCyc_GHD9_6934_MONOMER or MetaCyc_GHD9_6935_MONOMER or MetaCyc_GHD9_6941_MONOMER or MetaCyc_GHD9_6966_MONOMER or MetaCyc_GHD9_6967_MONOMER or MetaCyc_GHD9_6978_MONOMER or MetaCyc_GHD9_6989_MONOMER or MetaCyc_GHD9_6990_MONOMER or MetaCyc_GHD9_6995_MONOMER or MetaCyc_GHD9_3522_MONOMER or MetaCyc_GHD9_4043_MONOMER or MetaCyc_GHD9_4841_MONOMER or MetaCyc_GHD9_4843_MONOMER or MetaCyc_GHD9_5117_MONOMER or MetaCyc_GHD9_5410_MONOMER or MetaCyc_GHD9_5411_MONOMER or MetaCyc_GHD9_5858_MONOMER or MetaCyc_GHD9_529_MONOMER or MetaCyc_GHD9_532_MONOMER or MetaCyc_GHD9_2318_MONOMER or MetaCyc_GHD9_2818_MONOMER or MetaCyc_GHD9_3000_MONOMER | -
MNXR2899_i: (S)-3-Hydroxybutanoyl-CoA:NAD+ oxidoreductase | H(+) + NADH(2-) + acetoacetyl-CoA(4-) ⇌ (S)-3-hydroxybutanoyl-CoA(4-) + NAD(+) | intracellular | 1.1.1.157, 1.1.1.211, 1.1.1.35 | Bcenmc03_1929 or Bcenmc03_2747 or Bcenmc03_2890 or Bcenmc03_3893 or Bcenmc03_5234 or Bcenmc03_5774 or Bcenmc03_6769 | -
MNXR2901_i: (S)-hydroxyhexanoyl-CoA:NAD+ oxidoreductase | H(+) + NADH(2-) + 3-oxohexanoyl-CoA ⇌ (S)-3-hydroxyhexanoyl-CoA + NAD(+) | intracellular | 1.1.1.211, 1.1.1.35 | Bcenmc03_1929 or Bcenmc03_2747 or Bcenmc03_2890 | -
MNXR1866_i: (S)-Hydroxyhexanoyl-CoA hydro-lyase | H2O + trans-hex-2-enoyl-CoA ⇌ (S)-3-hydroxyhexanoyl-CoA | intracellular | 4.2.1.-, 4.2.1.17, 4.2.1.74 | Bcenmc03_0516 or Bcenmc03_2926 or Bcenmc03_6834 or Bcenmc03_6879 | -
MNXR2902_i: (S)-hydroxyoctanoyl-CoA:NAD+ oxidoreductase | H(+) + NADH(2-) + 3-oxooctanoyl-CoA ⇌ (S)-3-hydroxyoctanoyl-CoA + NAD(+) | intracellular | 1.1.1.211, 1.1.1.35 | Bcenmc03_1929 or Bcenmc03_2747 or Bcenmc03_2890 | -
MNXR1867_i: (S)-Hydroxyoctanoyl-CoA hydro-lyase | H2O + trans-oct-2-enoyl-CoA ⇌ (S)-3-hydroxyoctanoyl-CoA | intracellular | 4.2.1.17, 4.2.1.74 | Bcenmc03_0516 or Bcenmc03_2926 or Bcenmc03_6834 or Bcenmc03_6879 | -
MNXR2903_i: (S)-hydroxydecanoyl-CoA:NAD+ oxidoreductase | H(+) + NADH(2-) + 3-oxodecanoyl-CoA ⇌ (S)-3-hydroxydecanoyl-CoA + NAD(+) | intracellular | 1.1.1.211, 1.1.1.35 | Bcenmc03_1929 or Bcenmc03_2747 or Bcenmc03_2890 | -
MNXR1868_i: (S)-Hydroxydecanoyl-CoA hydro-lyase | H2O + trans-dec-2-enoyl-CoA ⇌ (S)-3-hydroxydecanoyl-CoA | intracellular | 4.2.1.17, 4.2.1.74 | Bcenmc03_0516 or Bcenmc03_2926 or Bcenmc03_6834 or Bcenmc03_6879 or MetaCyc_GHD9_6901_MONOMER or MetaCyc_GHD9_6921_MONOMER or MetaCyc_GHD9_6922_MONOMER or MetaCyc_GHD9_6926_MONOMER or MetaCyc_GHD9_6933_MONOMER or MetaCyc_GHD9_6934_MONOMER or MetaCyc_GHD9_6935_MONOMER or MetaCyc_GHD9_6941_MONOMER or MetaCyc_GHD9_6966_MONOMER or MetaCyc_GHD9_6967_MONOMER or MetaCyc_GHD9_6978_MONOMER or MetaCyc_GHD9_6989_MONOMER or MetaCyc_GHD9_6990_MONOMER or MetaCyc_GHD9_6995_MONOMER or MetaCyc_GHD9_3522_MONOMER or MetaCyc_GHD9_4043_MONOMER or MetaCyc_GHD9_4841_MONOMER or MetaCyc_GHD9_4843_MONOMER or MetaCyc_GHD9_5117_MONOMER or MetaCyc_GHD9_5410_MONOMER or MetaCyc_GHD9_5411_MONOMER or MetaCyc_GHD9_5858_MONOMER or MetaCyc_GHD9_529_MONOMER or MetaCyc_GHD9_532_MONOMER or MetaCyc_GHD9_2318_MONOMER or MetaCyc_GHD9_2818_MONOMER or MetaCyc_GHD9_3000_MONOMER | -
MNXR2904_i: (S)-3-hydroxydodecanoyl-CoA:NAD+ oxidoreductase | H(+) + NADH(2-) + 3-oxolauroyl-CoA ⇌ (S)-3-hydroxylauroyl-CoA + NAD(+) | intracellular | 1.1.1.211, 1.1.1.35 | Bcenmc03_1929 or Bcenmc03_2747 or Bcenmc03_2890 | -
MNXR1869_i: (S)-3-Hydroxydodecanoyl-CoA hydro-lyase | H2O + trans-dodec-2-enoyl-CoA(4-) ⇌ (S)-3-hydroxylauroyl-CoA | intracellular | 4.2.1.17, 4.2.1.74 | Bcenmc03_0516 or Bcenmc03_2926 or Bcenmc03_6834 or Bcenmc03_6879 | -
MNXR5765_i: primary_alcohol:NAD+ oxidoreductase | H(+) + NADH(2-) + aldehyde ⇌ NAD(+) + a primary alcohol | intracellular | 1.1.1.1, 1.1.1.71 | Bcenmc03_2628 or Bcenmc03_3517 or Bcenmc03_4093 or Bcenmc03_5867 or MetaCyc_GHD9_6109_MONOMER or MetaCyc_GHD9_6201_MONOMER or MetaCyc_GHD9_6392_MONOMER or MetaCyc_GHD9_6956_MONOMER or MetaCyc_GHD9_3353_MONOMER or MetaCyc_GHD9_3796_MONOMER or MetaCyc_GHD9_3952_MONOMER or MetaCyc_GHD9_4058_MONOMER or MetaCyc_GHD9_4171_MONOMER or MetaCyc_GHD9_4460_MONOMER or MetaCyc_GHD9_4575_MONOMER or MetaCyc_GHD9_5549_MONOMER or MetaCyc_GHD9_5715_MONOMER or MetaCyc_GHD9_5741_MONOMER or MetaCyc_GHD9_5863_MONOMER or MetaCyc_GHD9_5949_MONOMER or MetaCyc_GHD9_6035_MONOMER or MetaCyc_GHD9_480_MONOMER or MetaCyc_GHD9_631_MONOMER or MetaCyc_GHD9_1249_MONOMER or MetaCyc_GHD9_1361_MONOMER or MetaCyc_GHD9_1848_MONOMER or MetaCyc_GHD9_2381_MONOMER or MetaCyc_GHD9_3194_MONOMER or MetaCyc_GHD9_3246_MONOMER or MetaCyc_GHD9_3593_MONOMER | -
MNXR59350_i: Alkane,reduced-rubredoxin:oxygen 1-oxidoreductase | A + dioxygen + a reduced rubredoxin ⇌ H2O + an oxidized rubredoxin + a primary alcohol | intracellular | 1.14.15.3 | Bcenmc03_0941 | -
MNXR59243_i: Fatty acid,reduced rubredoxin:oxygen oxidoreductase (omega-hydroxylating) | H2O + an oxidized rubredoxin + omega-hydroxy fatty acid ⇌ dioxygen + a reduced rubredoxin + fatty acid anion | intracellular | 1.14.15.3 | Bcenmc03_0941 | -
MNXR20782_i: rubredoxin:NAD+ oxidoreductase | H(+) + 2 a reduced rubredoxin + NAD(+) ⇌ NADH(2-) + 2 an oxidized rubredoxin | intracellular | 1.18.1.1, 1.18.1.3, 1.18.1.4 | Bcenmc03_2709 or Bcenmc03_3745 or Bcenmc03_5601 or Bcenmc03_6887 | -
MNXR2905_i: (S)-3-Hydroxytetradecanoyl-CoA:NAD+ oxidoreductase | H(+) + NADH(2-) + 3-oxotetradecanoyl-CoA ⇌ (S)-3-hydroxytetradecanoyl-CoA + NAD(+) | intracellular | 1.1.1.211, 1.1.1.35 | Bcenmc03_1929 or Bcenmc03_2747 or Bcenmc03_2890 | -
MNXR1870_i: (S)-3-Hydroxytetradecanoyl-CoA hydro-lyase | H2O + trans-tetradec-2-enoyl-CoA ⇌ (S)-3-hydroxytetradecanoyl-CoA | intracellular | 4.2.1.17, 4.2.1.74 | Bcenmc03_0516 or Bcenmc03_2926 or Bcenmc03_6834 or Bcenmc03_6879 | -
MNXR5569_i: Aldehyde:NAD+ oxidoreductase | H2O + aldehyde + NAD(+) ⇌ 2 H(+) + NADH(2-) + fatty acid anion | intracellular | 1.2.1.3, 1.2.1.5 | Bcenmc03_0148 or Bcenmc03_2422 or Bcenmc03_4086 or Bcenmc03_4998 or MetaCyc_GHD9_6202_MONOMER or MetaCyc_GHD9_6351_MONOMER or MetaCyc_GHD9_6366_MONOMER or MetaCyc_GHD9_6659_MONOMER or MetaCyc_GHD9_6727_MONOMER or MetaCyc_GHD9_6885_MONOMER or MetaCyc_GHD9_3458_MONOMER or MetaCyc_GHD9_3817_MONOMER or MetaCyc_GHD9_4137_MONOMER or MetaCyc_GHD9_4581_MONOMER or MetaCyc_GHD9_4672_MONOMER or MetaCyc_GHD9_5025_MONOMER or MetaCyc_GHD9_5081_MONOMER or MetaCyc_GHD9_5731_MONOMER or MetaCyc_GHD9_6030_MONOMER or MetaCyc_GHD9_152_MONOMER or MetaCyc_GHD9_1818_MONOMER or MetaCyc_GHD9_2678_MONOMER or MetaCyc_GHD9_3084_MONOMER or MetaCyc_GHD9_3164_MONOMER or MetaCyc_GHD9_4164_MONOMER or MetaCyc_GHD9_5311_MONOMER or MetaCyc_GHD9_2492_MONOMER | -
MNXR59244_i: Fatty acid,reduced-flavoprotein:oxygen oxidoreductase (omega-hydroxylating) | H2O + an oxidized flavoprotein + omega-hydroxy fatty acid ⇌ a reduced flavoprotein + dioxygen + fatty acid anion | intracellular | 1.14.15.3 | Bcenmc03_0941 | -
MNXR2906_i: (S)-3-Hydroxyhexadecanoyl-CoA:NAD+ oxidoreductase | H(+) + NADH(2-) + 3-oxopalmitoyl-CoA(4-) ⇌ NAD(+) + (S)-3-hydroxypalmitoyl-CoA | intracellular | 1.1.1.211, 1.1.1.35 | Bcenmc03_1929 or Bcenmc03_2747 or Bcenmc03_2890 | -
MNXR1871_i: (S)-3-Hydroxyhexadecanoyl-CoA hydro-lyase | H2O + (E)-hexadec-2-enoyl-CoA ⇌ (S)-3-hydroxypalmitoyl-CoA | intracellular | 4.2.1.17, 4.2.1.74 | Bcenmc03_0516 or Bcenmc03_2926 or Bcenmc03_6834 or Bcenmc03_6879 | -
MNXR54960_i: Butanoyl-CoA:oxygen 2-oxidoreductase | H(+) + crotonoyl-CoA(4-) + FADH2 ⇌ H(+) + butanoyl-CoA + FAD | intracellular | 1.3.3.6, 1.3.8.1, 1.3.8.7, 1.3.99.-, 1.3.99.2, 1.3.99.3 | Bcenmc03_1641 or Bcenmc03_3304 or Bcenmc03_4269 or Bcenmc03_4335 or Bcenmc03_6507 or Bcenmc03_6654 or Bcenmc03_6853 | -
MNXR343_i: butanoyl-CoA:acetyl-CoA C-butanoyltransferase | CoA + 3-oxohexanoyl-CoA ⇌ acetyl-CoA(4-) + butanoyl-CoA | intracellular | 2.3.1.155, 2.3.1.16, 2.3.1.9 | Bcenmc03_0514 or Bcenmc03_1814 or Bcenmc03_1927 or Bcenmc03_2783 or Bcenmc03_6708 or Bcenmc03_6768 or Bcenmc03_6898 or Bcenmc03_2746 | -
MNXR344_i: Hexanoyl-CoA:acetyl-CoA C-acyltransferase | CoA + 3-oxooctanoyl-CoA ⇌ acetyl-CoA(4-) + hexanoyl-CoA | intracellular | 2.3.1.155, 2.3.1.16, 2.3.1.9 | Bcenmc03_2746 | -
MNXR345_i: Octanoyl-CoA:acetyl-CoA C-acyltransferase | CoA + 3-oxodecanoyl-CoA ⇌ acetyl-CoA(4-) + octanoyl-CoA(4-) | intracellular | 2.3.1.155, 2.3.1.16, 2.3.1.9 | Bcenmc03_2746 | -
MNXR346_i: Decanoyl-CoA:acetyl-CoA C-acyltransferase | CoA + 3-oxolauroyl-CoA ⇌ acetyl-CoA(4-) + decanoyl-CoA | intracellular | 2.3.1.155, 2.3.1.16, 2.3.1.9 | Bcenmc03_2746 | -
MNXR347_i: Lauroyl-CoA:acetyl-CoA C-acyltransferase | CoA + 3-oxotetradecanoyl-CoA ⇌ acetyl-CoA(4-) + lauroyl-CoA(4-) | intracellular | 2.3.1.155, 2.3.1.16, 2.3.1.9 | Bcenmc03_2746 | -
MNXR348_i: myristoyl-CoA:acetylCoA C-myristoyltransferase | CoA + 3-oxopalmitoyl-CoA(4-) ⇌ acetyl-CoA(4-) + myristoyl-CoA(4-) | intracellular | 2.3.1.155, 2.3.1.16, 2.3.1.9 | Bcenmc03_2746 | -
MNXR341_i: Acetyl-CoA:acetyl-CoA C-acetyltransferase | CoA + acetoacetyl-CoA(4-) ⇌ 2 acetyl-CoA(4-) | intracellular | 2.3.1.16, 2.3.1.9 | Bcenmc03_0514 or Bcenmc03_1814 or Bcenmc03_1927 or Bcenmc03_2783 or Bcenmc03_6708 or Bcenmc03_6768 or Bcenmc03_6898 | -
MNXR54965_i: Tetradecanoyl-CoA:(acceptor) 2,3-oxidoreductase | H(+) + myristoyl-CoA(4-) + FAD ⇌ H(+) + FADH2 + trans-tetradec-2-enoyl-CoA | intracellular | 1.3.3.6, 1.3.8.7, 1.3.8.8, 1.3.8.9, 1.3.99.-, 1.3.99.13, 1.3.99.3 | Bcenmc03_1641 or Bcenmc03_3304 or Bcenmc03_4269 or Bcenmc03_4335 or Bcenmc03_6507 or Bcenmc03_6654 or Bcenmc03_6853 | -
MNXR54964_i: Lauroyl-CoA:(acceptor) 2,3-oxidoreductase | H(+) + lauroyl-CoA(4-) + FAD ⇌ H(+) + FADH2 + trans-dodec-2-enoyl-CoA(4-) | intracellular | 1.3.3.6, 1.3.8.7, 1.3.8.8, 1.3.99.-, 1.3.99.13, 1.3.99.3 | Bcenmc03_1641 or Bcenmc03_3304 or Bcenmc03_4269 or Bcenmc03_4335 or Bcenmc03_6507 or Bcenmc03_6654 or Bcenmc03_6853 | -
MNXR54963_i: Decanoyl-CoA:(acceptor) 2,3-oxidoreductase | H(+) + FADH2 + trans-dec-2-enoyl-CoA ⇌ H(+) + decanoyl-CoA + FAD | intracellular | 1.3.3.6, 1.3.8.7, 1.3.8.8, 1.3.99.-, 1.3.99.13, 1.3.99.3 | Bcenmc03_1641 or Bcenmc03_3304 or Bcenmc03_4269 or Bcenmc03_4335 or Bcenmc03_6507 or Bcenmc03_6654 or Bcenmc03_6853 | -
MNXR54962_i: Octanoyl-CoA:oxygen 2-oxidoreductase | H(+) + octanoyl-CoA(4-) + FAD ⇌ H(+) + FADH2 + trans-oct-2-enoyl-CoA | intracellular | 1.3.3.6, 1.3.8.7, 1.3.8.8, 1.3.99.-, 1.3.99.13, 1.3.99.3 | Bcenmc03_1641 or Bcenmc03_3304 or Bcenmc03_4269 or Bcenmc03_4335 or Bcenmc03_6507 or Bcenmc03_6654 or Bcenmc03_6853 | -
MNXR54961_i: Hexanoyl-CoA:(acceptor) 2,3-oxidoreductase | H(+) + FADH2 + trans-hex-2-enoyl-CoA ⇌ H(+) + hexanoyl-CoA + FAD | intracellular | 1.3.3.6, 1.3.8.1, 1.3.8.7, 1.3.8.8, 1.3.99.-, 1.3.99.13, 1.3.99.2, 1.3.99.3 | Bcenmc03_1641 or Bcenmc03_3304 or Bcenmc03_4269 or Bcenmc03_4335 or Bcenmc03_6507 or Bcenmc03_6654 or Bcenmc03_6853 | -
MNXR55598_i: Glutaryl-CoA:(acceptor) 2,3-oxidoreductase (decarboxylating) | H(+) + CO(2) + crotonoyl-CoA(4-) + FADH2 ⇌ 2 H(+) + glutaryl-CoA(5-) + FAD | intracellular | 1.3.8.6, 1.3.99.7 | Bcenmc03_0782 | -
MNXR54966_i: Palmitoyl-CoA:oxygen 2-oxidoreductase | H(+) + palmitoyl-CoA + FAD ⇌ H(+) + FADH2 + (E)-hexadec-2-enoyl-CoA | intracellular | 1.3.3.6, 1.3.8.7, 1.3.8.8, 1.3.8.9, 1.3.99.-, 1.3.99.13, 1.3.99.3 | Bcenmc03_1641 or Bcenmc03_3304 or Bcenmc03_4269 or Bcenmc03_4335 or Bcenmc03_6507 or Bcenmc03_6654 or Bcenmc03_6853 | -
MNXR2003_i: Palmitate:CoA ligase (AMP-forming) | diphosphate(3-) + AMP + palmitoyl-CoA ⇌ palmitate + CoA + ATP | intracellular | 6.2.1.12, 6.2.1.3 | Bcenmc03_0518 or Bcenmc03_1510 or Bcenmc03_6761 or MetaCyc_GHD9_6587_MONOMER or MetaCyc_GHD9_6918_MONOMER or MetaCyc_GHD9_3298_MONOMER or MetaCyc_GHD9_4351_MONOMER or MetaCyc_GHD9_539_MONOMER or MetaCyc_GHD9_1978_MONOMER | -

Genes: Bcenmc03_1929, Bcenmc03_2747, Bcenmc03_2890, Bcenmc03_3893, Bcenmc03_5234, Bcenmc03_5774, Bcenmc03_6769, Bcenmc03_0516, Bcenmc03_2926, Bcenmc03_6834, Bcenmc03_6879, MetaCyc_GHD9_6901_MONOMER, MetaCyc_GHD9_6921_MONOMER, MetaCyc_GHD9_6922_MONOMER, MetaCyc_GHD9_6926_MONOMER, MetaCyc_GHD9_6933_MONOMER, MetaCyc_GHD9_6934_MONOMER, MetaCyc_GHD9_6935_MONOMER, MetaCyc_GHD9_6941_MONOMER, MetaCyc_GHD9_6966_MONOMER, MetaCyc_GHD9_6967_MONOMER, MetaCyc_GHD9_6978_MONOMER, MetaCyc_GHD9_6989_MONOMER, MetaCyc_GHD9_6990_MONOMER, MetaCyc_GHD9_6995_MONOMER, MetaCyc_GHD9_3522_MONOMER, MetaCyc_GHD9_4043_MONOMER, MetaCyc_GHD9_4841_MONOMER, MetaCyc_GHD9_4843_MONOMER, MetaCyc_GHD9_5117_MONOMER, MetaCyc_GHD9_5410_MONOMER, MetaCyc_GHD9_5411_MONOMER, MetaCyc_GHD9_5858_MONOMER, MetaCyc_GHD9_529_MONOMER, MetaCyc_GHD9_532_MONOMER, MetaCyc_GHD9_2318_MONOMER, MetaCyc_GHD9_2818_MONOMER, MetaCyc_GHD9_3000_MONOMER, Bcenmc03_1641, Bcenmc03_3304, Bcenmc03_4269, Bcenmc03_4335, Bcenmc03_6507, Bcenmc03_6654, Bcenmc03_6853, Bcenmc03_0514, Bcenmc03_1814, Bcenmc03_1927, Bcenmc03_2783, Bcenmc03_6708, Bcenmc03_6768, Bcenmc03_6898, Bcenmc03_2746, Bcenmc03_0941, Bcenmc03_2628, Bcenmc03_3517, Bcenmc03_4093, Bcenmc03_5867, MetaCyc_GHD9_6109_MONOMER, MetaCyc_GHD9_6201_MONOMER, MetaCyc_GHD9_6392_MONOMER, MetaCyc_GHD9_6956_MONOMER, MetaCyc_GHD9_3353_MONOMER, MetaCyc_GHD9_3796_MONOMER, MetaCyc_GHD9_3952_MONOMER, MetaCyc_GHD9_4058_MONOMER, MetaCyc_GHD9_4171_MONOMER, MetaCyc_GHD9_4460_MONOMER, MetaCyc_GHD9_4575_MONOMER, MetaCyc_GHD9_5549_MONOMER, MetaCyc_GHD9_5715_MONOMER, MetaCyc_GHD9_5741_MONOMER, MetaCyc_GHD9_5863_MONOMER, MetaCyc_GHD9_5949_MONOMER, MetaCyc_GHD9_6035_MONOMER, MetaCyc_GHD9_480_MONOMER, MetaCyc_GHD9_631_MONOMER, MetaCyc_GHD9_1249_MONOMER, MetaCyc_GHD9_1361_MONOMER, MetaCyc_GHD9_1848_MONOMER, MetaCyc_GHD9_2381_MONOMER, MetaCyc_GHD9_3194_MONOMER, MetaCyc_GHD9_3246_MONOMER, MetaCyc_GHD9_3593_MONOMER, Bcenmc03_0782, Bcenmc03_0148, Bcenmc03_2422, Bcenmc03_4086, Bcenmc03_4998, MetaCyc_GHD9_6202_MONOMER, MetaCyc_GHD9_6351_MONOMER, MetaCyc_GHD9_6366_MONOMER, MetaCyc_GHD9_6659_MONOMER, MetaCyc_GHD9_6727_MONOMER, MetaCyc_GHD9_6885_MONOMER, MetaCyc_GHD9_3458_MONOMER, MetaCyc_GHD9_3817_MONOMER, MetaCyc_GHD9_4137_MONOMER, MetaCyc_GHD9_4581_MONOMER, MetaCyc_GHD9_4672_MONOMER, MetaCyc_GHD9_5025_MONOMER, MetaCyc_GHD9_5081_MONOMER, MetaCyc_GHD9_5731_MONOMER, MetaCyc_GHD9_6030_MONOMER, MetaCyc_GHD9_152_MONOMER, MetaCyc_GHD9_1818_MONOMER, MetaCyc_GHD9_2678_MONOMER, MetaCyc_GHD9_3084_MONOMER, MetaCyc_GHD9_3164_MONOMER, MetaCyc_GHD9_4164_MONOMER, MetaCyc_GHD9_5311_MONOMER, MetaCyc_GHD9_2492_MONOMER, Bcenmc03_0518, Bcenmc03_1510, Bcenmc03_6761, MetaCyc_GHD9_6587_MONOMER, MetaCyc_GHD9_6918_MONOMER, MetaCyc_GHD9_3298_MONOMER, MetaCyc_GHD9_4351_MONOMER, MetaCyc_GHD9_539_MONOMER, MetaCyc_GHD9_1978_MONOMER, Bcenmc03_2709, Bcenmc03_3745, Bcenmc03_5601, Bcenmc03_6887